KBase model GCF_000758725.1: Valine, leucine and isoleucine biosynthesis
Organism: Paenibacillus odorifer
9 reactions and 8 genes.
The model file names no subsystems; reactions are grouped by the subsystem or pathway that their identifiers have in BiGG, VMH, KEGG or MetaCyc, so a group may be only a fragment of its pathway.

1. acetyl-CoA:3-methyl-2-oxobutanoate C-acetyltransferase (thioester-hydrolysing, carboxymethyl-forming), EC 2.3.3.13, 4.1.3.12
   H2O + Acetyl-CoA + 3-Methyl-2-oxobutanoate → CoA + H+ + 2-Isopropylmalate  (cytosol)
   Genes: PODO_RS06195 and PODO_RS04830
   KEGG R01213

2. 2-Isopropylmalate hydro-lyase, EC 4.2.1.33
   2-Isopropylmalate ⇌ H2O + 2-Isopropylmaleate  (cytosol)
   Genes: leuD [PODO_RS19800] or leuC [PODO_RS19805] or (leuD [PODO_RS19800] and leuC [PODO_RS19805])
   KEGG R03968

3. 3-Isopropylmalate hydro-lyase, EC 4.2.1.33
   3-Isopropylmalate ⇌ H2O + 2-Isopropylmaleate  (cytosol)
   Genes: leuD [PODO_RS19800] or leuC [PODO_RS19805] or (leuC [PODO_RS19805] and leuD [PODO_RS19800])
   KEGG R04001

4. (S)-2-Aceto-2-hydroxybutanoate:NADP+ oxidoreductase (isomerizing), EC 1.1.1.86, 5.4.99.3
   2-Aceto-2-hydroxybutanoate ⇌ (R)-3-Hydroxy-3-methyl-2-oxopentanoate  (cytosol)
   Genes: ilvC [PODO_RS06190]
   KEGG R05069

5. (R)-2,3-Dihydroxy-3-methylpentanoate:NADP+ oxidoreductase (isomerizing), EC 1.1.1.86
   NADP + 2,3-Dihydroxy-3-methylvalerate ⇌ NADPH + H+ + (R)-3-Hydroxy-3-methyl-2-oxopentanoate  (cytosol)
   Genes: ilvC [PODO_RS06190]
   KEGG R05068

6. 3-Isopropylmalate:NAD+ oxidoreductase, EC 1.1.1.85
   NAD + 3-Isopropylmalate ⇌ NADH + H+ + 2-isopropyl-3-oxosuccinate  (cytosol)
   Genes: leuB [PODO_RS06240]
   KEGG R04426

7. L-Isoleucine:NAD+ oxidoreductase(deaminating), EC 1.4.1.9
   H2O + NAD + L-Isoleucine ⇌ NADH + NH3 + H+ + 3MOP  (cytosol)
   Genes: PODO_RS04470
   KEGG R02196

8. (R)-2,3-Dihydroxy-3-methylpentanoate hydro-lyase, EC 4.2.1.9
   2,3-Dihydroxy-3-methylvalerate → H2O + 3MOP  (cytosol)
   Genes: ilvD [PODO_RS07875]
   KEGG R05070

9. (R)-2,3-Dihydroxy-3-methylbutanoate:NADP+ oxidoreductase (isomerizing), EC 1.1.1.86
   NADP + 2,3-Dihydroxy-isovalerate ⇌ NADPH + H+ + 2-Oxo-3-hydroxyisovalerate  (cytosol)
   Genes: ilvC [PODO_RS06190]
   KEGG R04440